superpathway of chorismate metabolism in Prevotella sp. CAG:1092
Subsystem of 1262919.0 (lanl/friendlyNets), a genome-scale metabolic model of Prevotella sp. CAG:1092. It holds 4 reactions and 3 genes.
The model file names no subsystems; reactions are grouped by the subsystem or pathway that their identifiers have in BiGG, VMH, KEGG or MetaCyc, so a group may be only a fragment of its pathway.

- 1-4-Dihydroxy-2-naphthoate + Farnesylfarnesylgeraniol -> 2-Demethylmenaquinol 8 + CO2 + PPi in the cytosol. 1,4-dihydroxy-2-naphthoate octaprenyltransferase (EC 2.5.1.74), encoded by CCZ12143.1.
- S-Adenosyl-L-methionine + 2-Demethylmenaquinol 8 <-> Menaquinol 8 + S-Adenosyl-homocysteine + H+ in the cytosol. S-adenosylmethione:2-demthylmenaquinole methyltransferase (menaquinone 8) (EC 2.1.1.163), encoded by CCZ13696.1.
- H2O + GTP -> Formate + H+ + 7,8-Dihydroneopterin 3'-triphosphate in the cytosol. GTP 7,8-8,9-dihydrolase (EC 3.5.4.16), encoded by CCZ11459.1.
- S-Adenosyl-L-methionine + 2-Octaprenyl-3-methyl-5-hydroxy-6-methoxy-1,4-benzoquinone -> S-Adenosyl-homocysteine + H+ + Ubiquinol-8 in the cytosol. 5-demethylubiquinone-8 methyltransferase (EC 2.1.1.64), no gene assigned.

Genes: CCZ12143.1, CCZ11459.1, CCZ13696.1